Taurine and hypotaurine metabolism in Parabacteroides distasonis
Subsystem of 823.3332 (emmamglass/ProbioticsAndWomensHealth), a genome-scale metabolic model of Parabacteroides distasonis. It holds 5 reactions and 4 genes.
The model file names no subsystems; reactions are grouped by the subsystem or pathway that their identifiers have in BiGG, VMH, KEGG or MetaCyc, so a group may be only a fragment of its pathway.
Gene identifiers with a prefix, such as pdi:BDI_3370, appear to be sequence matches in KEGG and can belong to other species.

reaction | equation | compartment | EC | gene rule | PMID
rxn34299_c: Acetate Kinase (Ec:2.7.2.1) | Acetate + ATP <-> Acetylphosphate + ADP | cytosol | 2.7.2.1, 2.7.2.15 | pdi:BDI_3370 | -
rxn34298_c: Acetyl-Coa:Phosphate Acetyltransferase | Phosphate + Acetyl-CoA <-> CoA + Acetylphosphate | cytosol | 2.3.1.8 | parc:CI960_22940 | -
rxn01784_c: 3-Sulfino-L-alanine carboxy-lyase | 3-Sulfinoalanine + H+ -> Hypotaurine + CO2 | cytosol | 4.1.1.15, 4.1.1.29 | pdi:BDI_0821 | -
rxn01231_c: 3-Sulfo-L-Alanine Carboxy-Lyase (Taurine-Forming) | L-Cysteate + H+ -> Taurine + CO2 | cytosol | 4.1.1.-, 4.1.1.15, 4.1.1.29 | pdi:BDI_0821 | -
rxn06025_c: (5-L-Glutamyl)-Peptide:Taurine 5-Glutamyltransferase | (5-L-Glutamyl)-peptide + Taurine <-> 5-Glutamyl-taurine + Peptide | cytosol | 2.3.2.2 | abac:LuPra_05588 | -